tetrahydromonapterin biosynthesis in an organism or community that the file does not name
Subsystem of output_orthofinder_from_LF82 (PaulineGHG/aucomana), a genome-scale metabolic model of an organism or community that the file does not name. It holds 3 reactions and 3 genes.

1. GTP cyclohydrolase I (GTP-CYCLOHYDRO-I-RXN)
   GTP + H2O -> H+ + formate + 7,8-dihydroneopterin 3'-triphosphate  (cytosol)
   Genes: UTI89_C2427

2. D-erythro-7,8-dihydroneopterin triphosphate epimerase (H2NTPEPIM-RXN)
   7,8-dihydroneopterin 3'-triphosphate <-> 7,8-dihydromonapterin triphosphate  (cytosol)
   Genes: UTI89_C2587

3. Uncharacterized oxidoreductase ydgB (RXN0-6367)
   H+ + 7,8-dihydromonapterin + NADPH -> 5,6,7,8-tetrahydromonapterin + NADP+  (cytosol)
   Genes: UTI89_C1794